blankName (saracardoso/Metabolic_Models): Serotonin and melatonin biosynthesis
Organism: Homo sapiens
13 reactions and 29 genes.

1. MAR04537, EC 1.14.16.4
   O2 + tetrahydrobiopterin + tryptophan -> 4alpha-hydroxytetrahydrobiopterin + 5-hydroxy-L-tryptophan  (cytosol)
   Genes: TPH1 or TPH2

2. MAR04545, EC 4.1.1.28
   5-hydroxy-L-tryptophan + H+ -> CO2 + serotonin  (cytosol)
   Genes: DDC
   Evidence: PMID 11513473

3. MAR04546, EC 2.3.1.87
   acetyl-CoA + serotonin -> CoA + H+ + N-acetyl-serotonin  (cytosol)
   Genes: AANAT

4. MAR04547, EC 2.1.1.4
   N-acetyl-serotonin + SAM -> H+ + melatonin + SAH  (cytosol)
   Genes: ASMT

5. MAR04548, EC 1.14.14.1
   6-hydroxymelatonin + H+ <-> hydroxide + melatonin  (cytosol)
   Genes: CYP1B1 or CYP1A1 or CYP1A2
   Evidence: PMID 12044950

6. MAR04552
   hydroxide + melatonin -> melatonin radical  (cytosol)
   Evidence: PMID 12044950 Closed in the default model.

7. MAR04550, EC 1.13.11.52
   melatonin + O2 -> formyl-N-acetyl-5-methoxykynurenamine  (cytosol)
   Genes: IDO1 or IDO2
   Evidence: PMID 12044950, 12044950 Closed in the default model.

8. MAR04558, EC 1.4.3.4
   H2O + O2 + serotonin -> 5-hydroxyindoleacetaldehyde + H+ + H2O2 + NH3  (cytosol)
   Genes: MAOB or MAOA Closed in the default model.

9. MAR04559, EC 1.2.1.3
   5-hydroxyindoleacetaldehyde + H2O + NAD+ -> 5-hydroxyindoleacetate + 2 H+ + NADH  (cytosol)
   Genes: ALDH3A2 or ALDH2 or ALDH1B1 or ALDH9A1 or ALDH7A1
   Evidence: PMID 8155713, 8605195 Closed in the default model.

10. MAR04560, EC 1.2.3.1
   5-hydroxyindoleacetaldehyde + H2O + O2 -> 5-hydroxyindoleacetate + H+ + H2O2  (cytosol)
   Genes: AOX1
   Evidence: PMID 11569919, 16143537

11. MAR04561, EC 1.1.1.1
   5-hydroxyindoleacetaldehyde + H+ + NADPH <-> 5-hydroxytryptophol + NADP+  (cytosol)
   Genes: ADHFE1 or ADH6 or ADH1A or ADH7 or ADH1B or ADH5 or ADH4 or ADH1C
   Evidence: PMID 10336614, 10336614, 10336614

12. MAR04563, EC 2.1.1.6
   5-hydroxytryptophol + SAM -> 5-methoxytryptophol + H+ + SAH  (cytosol)
   Genes: COMT or LRRC51 or TOMT
   Evidence: PMID 7743212, 11821057

13. MAR04553
   cyclic-3-hydroxymelatonin + H2O -> hydroxide + melatonin radical  (cytosol)
   Evidence: PMID 12044950 Closed in the default model.